Biosynthesis of vancomycin group antibiotics in Thiomonas intermedia (strain K12)
Subsystem of Path2Models BMID000000141524, a genome-scale metabolic model of Thiomonas intermedia (strain K12). It holds 1 reaction and 2 genes.
The model assigns no subsystems; reactions are grouped by the KEGG pathway of their KEGG reaction, so a group may be only a fragment of its pathway. Arrows are two-way because the pipeline did not curate directions.

1. dTDPglucose 4,6-hydro-lyase (MNXR5009_i), EC 4.2.1.46
   H2O + dTDP-4-dehydro-6-deoxy-alpha-D-glucose <=> dTDP-alpha-D-glucose  (intracellular)
   Genes: Tint_2568 or MetaCyc_GH6C_2607_MONOMER
   KEGG R06513